# Biosynthesis of amino acids - Bacillus velezensis FZB42
KEGG pathway bay01230
Organism: Bacillus velezensis FZB42 (Prokaryotes > Bacteria > Bacilli > Bacillus)
Projected from a reference pathway through KEGG orthologs, so not all of it need apply to this organism.
Class: Pathway map

This map presents a modular architecture of the biosynthesis pathways of twenty amino acids, which may be viewed as consisting of the core part and its extensions. The core part is the KEGG module for conversion of three-carbon compounds from glyceraldehyde-3P to pyruvate, together with the pathways around serine and glycine. This KEGG module is the most conserved one in the KEGG MODULE database and is found in almost all the completely sequenced genomes. The extensions are the pathways containing the reaction modules RM001, RM033, RM032, and RM002 for biosynthesis of branched-chain amino acids (left) and basic amino acids (bottom), and the pathways for biosynthesis of histidine and aromatic amino acids (top right). It is interesting to note that the so-called essential amino acids that cannot be synthesized in human and other organisms generally appear in these extensions. Furthermore, the bottom extension of basic amino acids appears to be most divergent containing multiple pathways for lysine biosynthesis and multiple gene sets for arginine biosynthesis.

Valine/isoleucine biosynthesis, pyruvate => valine / 2-oxobutanoate => isoleucine (module M00019, complete in this genome)
1. Pyruvate => (S)-2-Acetolactate. (S)-2-Acetolactate + CO2 <=> 2 Pyruvate (R00226, EC 2.2.1.6). Catalysed by acetolactate synthase I/II/III large subunit: ilvB (RBAM_025370), alsS (RBAM_033170); acetolactate synthase I/III small subunit: ilvN (RBAM_025360).
2. (S)-2-Acetolactate <=> 3-Hydroxy-3-methyl-2-oxobutanoic acid (R05071, EC 1.1.1.86). Catalysed by ketol-acid reductoisomerase: ilvC (RBAM_025350).
3. 3-Hydroxy-3-methyl-2-oxobutanoic acid => (R)-2,3-Dihydroxy-3-methylbutanoate. (R)-2,3-Dihydroxy-3-methylbutanoate + NADP+ <=> 3-Hydroxy-3-methyl-2-oxobutanoic acid + NADPH + H+ (R04440, EC 1.1.1.86). Catalysed by ketol-acid reductoisomerase: ilvC.
Alternative to steps 2-3: (S)-2-Acetolactate => (R)-2,3-Dihydroxy-3-methylbutanoate. (R)-2,3-Dihydroxy-3-methylbutanoate + NADP+ <=> (S)-2-Acetolactate + NADPH + H+ (R04439, EC 1.1.1.86). Catalysed by ketol-acid reductoisomerase: ilvC.
4. (R)-2,3-Dihydroxy-3-methylbutanoate => 3-Methyl-2-oxobutanoic acid. (R)-2,3-Dihydroxy-3-methylbutanoate <=> 3-Methyl-2-oxobutanoic acid + H2O (R04441, EC 4.2.1.9). Catalysed by dihydroxy-acid dehydratase: ilvD (RBAM_020010).
5. 3-Methyl-2-oxobutanoic acid <=> L-Valine. L-Valine + 2-Oxoglutarate <=> 3-Methyl-2-oxobutanoic acid + L-Glutamate (R01214, EC 2.6.1.42). Catalysed by branched-chain amino acid aminotransferase: RBAM_002760, RBAM_035750.
6. New starting compound: 2-Oxobutanoate => (S)-2-Aceto-2-hydroxybutanoate. Pyruvate + 2-Oxobutanoate <=> (S)-2-Aceto-2-hydroxybutanoate + CO2 (R08648, EC 2.2.1.6). Catalysed by acetolactate synthase I/II/III large subunit: ilvB, alsS; acetolactate synthase I/III small subunit: ilvN.
7. (S)-2-Aceto-2-hydroxybutanoate <=> (R)-3-Hydroxy-3-methyl-2-oxopentanoate (R05069, EC 1.1.1.86). Catalysed by ketol-acid reductoisomerase: ilvC.
8. (R)-3-Hydroxy-3-methyl-2-oxopentanoate => (R)-2,3-Dihydroxy-3-methylpentanoate. (R)-2,3-Dihydroxy-3-methylpentanoate + NADP+ <=> (R)-3-Hydroxy-3-methyl-2-oxopentanoate + NADPH + H+ (R05068, EC 1.1.1.86). Catalysed by ketol-acid reductoisomerase: ilvC.
9. (R)-2,3-Dihydroxy-3-methylpentanoate => (S)-3-Methyl-2-oxopentanoic acid. (R)-2,3-Dihydroxy-3-methylpentanoate <=> (S)-3-Methyl-2-oxopentanoic acid + H2O (R05070, EC 4.2.1.9). Catalysed by dihydroxy-acid dehydratase: ilvD.
10. (S)-3-Methyl-2-oxopentanoic acid <=> L-Isoleucine. L-Isoleucine + 2-Oxoglutarate <=> (S)-3-Methyl-2-oxopentanoic acid + L-Glutamate (R02199, EC 2.6.1.42). Catalysed by branched-chain amino acid aminotransferase: RBAM_002760, RBAM_035750.

Lysine biosynthesis, acetyl-DAP pathway, aspartate => lysine (module M00525, complete in this genome)
1. L-Aspartate => 4-Phospho-L-aspartate. ATP + L-Aspartate <=> ADP + 4-Phospho-L-aspartate (R00480, EC 2.7.2.4). Catalysed by aspartate kinase: RBAM_004040, dapG (RBAM_016600), RBAM_025540.
2. 4-Phospho-L-aspartate => L-Aspartate 4-semialdehyde. L-Aspartate 4-semialdehyde + Orthophosphate + NADP+ <=> 4-Phospho-L-aspartate + NADPH + H+ (R02291, EC 1.2.1.11). Catalysed by aspartate-semialdehyde dehydrogenase: asd (RBAM_016590).
3. L-Aspartate 4-semialdehyde => (2S,4S)-4-Hydroxy-2,3,4,5-tetrahydrodipicolinate. L-Aspartate 4-semialdehyde + Pyruvate <=> (2S,4S)-4-Hydroxy-2,3,4,5-tetrahydrodipicolinate + H2O (R10147, EC 4.3.3.7). Catalysed by 4-hydroxy-tetrahydrodipicolinate synthase: RBAM_005640, dapA (RBAM_016610).
4. (2S,4S)-4-Hydroxy-2,3,4,5-tetrahydrodipicolinate => 2,3,4,5-Tetrahydrodipicolinate. 2,3,4,5-Tetrahydrodipicolinate + NAD+ + H2O <=> (2S,4S)-4-Hydroxy-2,3,4,5-tetrahydrodipicolinate + NADH + H+ (R04198, EC 1.17.1.8). Catalysed by 4-hydroxy-tetrahydrodipicolinate reductase: RBAM_020640. Alternatively: 2,3,4,5-Tetrahydrodipicolinate + NADP+ + H2O <=> (2S,4S)-4-Hydroxy-2,3,4,5-tetrahydrodipicolinate + NADPH + H+ (R04199, EC 1.17.1.8). Catalysed by 4-hydroxy-tetrahydrodipicolinate reductase: RBAM_020640.
5. 2,3,4,5-Tetrahydrodipicolinate => N-Acetyl-L-2-amino-6-oxopimelate. 2,3,4,5-Tetrahydrodipicolinate + Acetyl-CoA + H2O <=> N-Acetyl-L-2-amino-6-oxopimelate + CoA (R04364, EC 2.3.1.89). Catalysed by tetrahydrodipicolinate N-acetyltransferase: dapD (RBAM_013950).
6. N-Acetyl-L-2-amino-6-oxopimelate => N6-Acetyl-LL-2,6-diaminoheptanedioate. N6-Acetyl-LL-2,6-diaminoheptanedioate + 2-Oxoglutarate <=> N-Acetyl-L-2-amino-6-oxopimelate + L-Glutamate (R04467, EC 2.6.1.-). Catalysed by aminotransferase: RBAM_013780.
7. N6-Acetyl-LL-2,6-diaminoheptanedioate => LL-2,6-Diaminoheptanedioate. N6-Acetyl-LL-2,6-diaminoheptanedioate + H2O <=> Acetate + LL-2,6-Diaminoheptanedioate (R02733, EC 3.5.1.47). Catalysed by N-acetyldiaminopimelate deacetylase: RBAM_013960.
8. LL-2,6-Diaminoheptanedioate <=> meso-2,6-Diaminoheptanedioate (R02735, EC 5.1.1.7). Catalysed by diaminopimelate epimerase: RBAM_029280.
9. meso-2,6-Diaminoheptanedioate => L-Lysine. meso-2,6-Diaminoheptanedioate <=> L-Lysine + CO2 (R00451, EC 4.1.1.20). Catalysed by diaminopimelate decarboxylase: lysA (RBAM_021480).

Methionine biosynthesis, aspartate => homoserine => methionine (module M00017, complete in this genome)
1. L-Aspartate => 4-Phospho-L-aspartate. Reaction R00480 (RBAM_004040, dapG, RBAM_025540), as in step 1 of module M00525.
2. 4-Phospho-L-aspartate => L-Aspartate 4-semialdehyde. Reaction R02291 (asd), as in step 2 of module M00525.
3. L-Aspartate 4-semialdehyde => L-Homoserine. L-Homoserine + NAD+ <=> L-Aspartate 4-semialdehyde + NADH + H+ (R01773, EC 1.1.1.3). Catalysed by homoserine dehydrogenase: RBAM_029370. Alternatively: L-Homoserine + NADP+ <=> L-Aspartate 4-semialdehyde + NADPH + H+ (R01775, EC 1.1.1.3). Catalysed by homoserine dehydrogenase: RBAM_029370.
4. L-Homoserine => O-Succinyl-L-homoserine. Succinyl-CoA + L-Homoserine <=> CoA + O-Succinyl-L-homoserine (R01777, EC 2.3.1.46). Catalysed by homoserine O-succinyltransferase/O-acetyltransferase: metA (RBAM_020050).
5. O-Succinyl-L-homoserine => L-Cystathionine. O-Succinyl-L-homoserine + L-Cysteine <=> L-Cystathionine + Succinate (R03260, EC 2.5.1.48). Catalysed by cystathionine gamma-synthase: RBAM_011930.
6. From the product of step 3: L-Homoserine => O-Phospho-L-homoserine. ATP + L-Homoserine <=> ADP + O-Phospho-L-homoserine (R01771, EC 2.7.1.39). Catalysed by homoserine kinase: RBAM_029350.
7. O-Phospho-L-homoserine => L-Cystathionine. Reaction R13363. No gene is listed for this step.
8. L-Cystathionine => L-Homocysteine. L-Cystathionine + H2O <=> L-Homocysteine + Ammonia + Pyruvate (R01286, EC 4.4.1.13). Catalysed by cysteine-S-conjugate beta-lyase: metC (RBAM_011940); cysteine-S-conjugate beta-lyase: RBAM_028540.
9. L-Homocysteine => L-Methionine. 5-Methyltetrahydrofolate + L-Homocysteine <=> Tetrahydrofolate + L-Methionine (R00946, EC 2.1.1.13). Catalysed by methionine synthase / methylenetetrahydrofolate reductase (NADH): RBAM_011020. Alternatively: 5-Methyltetrahydropteroyltri-L-glutamate + L-Homocysteine <=> Tetrahydropteroyltri-L-glutamate + L-Methionine (R04405, EC 2.1.1.14). Catalysed by 5-methyltetrahydropteroyltriglutamate--homocysteine methyltransferase: metE (RBAM_013040).

Histidine biosynthesis, PRPP => histidine (module M00026, complete in this genome)
1. 5-Phospho-alpha-D-ribose 1-diphosphate => 1-(5-Phospho-D-ribosyl)-ATP. 1-(5-Phospho-D-ribosyl)-ATP + Diphosphate <=> ATP + 5-Phospho-alpha-D-ribose 1-diphosphate (R01071, EC 2.4.2.17). Catalysed by ATP phosphoribosyltransferase: RBAM_032130; ATP phosphoribosyltransferase regulatory subunit: RBAM_032140.
2. 1-(5-Phospho-D-ribosyl)-ATP => Phosphoribosyl-AMP. 1-(5-Phospho-D-ribosyl)-ATP + H2O <=> Phosphoribosyl-AMP + Diphosphate (R04035, EC 3.6.1.31). Catalysed by phosphoribosyl-AMP cyclohydrolase / phosphoribosyl-ATP pyrophosphohydrolase: RBAM_032070.
3. Phosphoribosyl-AMP => 5-(5-Phospho-D-ribosylaminoformimino)-1-(5-phosphoribosyl)-imidazole-4-carboxamide. Phosphoribosyl-AMP + H2O <=> 5-(5-Phospho-D-ribosylaminoformimino)-1-(5-phosphoribosyl)-imidazole-4-carboxamide (R04037, EC 3.5.4.19). Catalysed by phosphoribosyl-AMP cyclohydrolase / phosphoribosyl-ATP pyrophosphohydrolase: RBAM_032070.
4. 5-(5-Phospho-D-ribosylaminoformimino)-1-(5-phosphoribosyl)-imidazole-4-carboxamide <=> N-(5'-Phospho-D-1'-ribulosylformimino)-5-amino-1-(5''-phospho-D-ribosyl)-4-imidazolecarboxamide (R04640, EC 5.3.1.16). Catalysed by phosphoribosylformimino-5-aminoimidazole carboxamide ribotide isomerase: RBAM_032090.
5. N-(5'-Phospho-D-1'-ribulosylformimino)-5-amino-1-(5''-phospho-D-ribosyl)-4-imidazolecarboxamide => D-erythro-1-(Imidazol-4-yl)glycerol 3-phosphate. N-(5'-Phospho-D-1'-ribulosylformimino)-5-amino-1-(5''-phospho-D-ribosyl)-4-imidazolecarboxamide + L-Glutamine <=> D-erythro-1-(Imidazol-4-yl)glycerol 3-phosphate + 1-(5'-Phosphoribosyl)-5-amino-4-imidazolecarboxamide + L-Glutamate (R04558, EC 4.3.2.10). Catalysed by imidazole glycerol-phosphate synthase subunit HisF: hisF (RBAM_032080); imidazole glycerol-phosphate synthase subunit HisH: hisH (RBAM_032100).
6. D-erythro-1-(Imidazol-4-yl)glycerol 3-phosphate => 3-(Imidazol-4-yl)-2-oxopropyl phosphate. D-erythro-1-(Imidazol-4-yl)glycerol 3-phosphate <=> 3-(Imidazol-4-yl)-2-oxopropyl phosphate + H2O (R03457, EC 4.2.1.19). Catalysed by imidazoleglycerol-phosphate dehydratase: hisB (RBAM_032110).
7. 3-(Imidazol-4-yl)-2-oxopropyl phosphate => L-Histidinol phosphate. L-Histidinol phosphate + 2-Oxoglutarate <=> 3-(Imidazol-4-yl)-2-oxopropyl phosphate + L-Glutamate (R03243, EC 2.6.1.9). Catalysed by histidinol-phosphate aminotransferase: RBAM_020780.
8. L-Histidinol phosphate => L-Histidinol. L-Histidinol phosphate + H2O <=> L-Histidinol + Orthophosphate (R03013, EC 3.1.3.15). Catalysed by histidinol-phosphatase (PHP family): hisJ (RBAM_026550).
9. L-Histidinol => L-Histidinal. L-Histidinol + NAD+ <=> L-Histidinal + NADH + H+ (R03012, EC 1.1.1.23). Catalysed by histidinol dehydrogenase: hisD (RBAM_032120).
10. L-Histidinal => L-Histidine. L-Histidinal + H2O + NAD+ <=> L-Histidine + NADH + H+ (R01163, EC 1.1.1.23). Catalysed by histidinol dehydrogenase: hisD.

Shikimate pathway, phosphoenolpyruvate + erythrose-4P => chorismate (module M00022, complete in this genome)
1. Phosphoenolpyruvate + D-Erythrose 4-phosphate => 2-Dehydro-3-deoxy-D-arabino-heptonate 7-phosphate. Phosphoenolpyruvate + D-Erythrose 4-phosphate + H2O <=> 2-Dehydro-3-deoxy-D-arabino-heptonate 7-phosphate + Orthophosphate (R01826, EC 2.5.1.54). Catalysed by 3-deoxy-7-phosphoheptulonate synthase / chorismate mutase: aroF (RBAM_026870).
2. 2-Dehydro-3-deoxy-D-arabino-heptonate 7-phosphate => 3-Dehydroquinate. 2-Dehydro-3-deoxy-D-arabino-heptonate 7-phosphate <=> 3-Dehydroquinate + Orthophosphate (R03083, EC 4.2.3.4). Catalysed by 3-dehydroquinate synthase: RBAM_020860.
3. 3-Dehydroquinate => 3-Dehydroshikimate. 3-Dehydroquinate <=> 3-Dehydroshikimate + H2O (R03084, EC 4.2.1.10). Catalysed by 3-dehydroquinate dehydratase I: RBAM_008080.
4. 3-Dehydroshikimate => Shikimate. Shikimate + NADP+ <=> 3-Dehydroshikimate + NADPH + H+ (R02413, EC 1.1.1.25). Catalysed by shikimate dehydrogenase: RBAM_023960.
5. Shikimate => Shikimate 3-phosphate. ATP + Shikimate <=> ADP + Shikimate 3-phosphate (R02412, EC 2.7.1.71). Catalysed by shikimate kinase: RBAM_003410.
6. Shikimate 3-phosphate => 5-O-(1-Carboxyvinyl)-3-phosphoshikimate. Phosphoenolpyruvate + Shikimate 3-phosphate <=> Orthophosphate + 5-O-(1-Carboxyvinyl)-3-phosphoshikimate (R03460, EC 2.5.1.19). Catalysed by 3-phosphoshikimate 1-carboxyvinyltransferase: aroA (RBAM_020760).
7. 5-O-(1-Carboxyvinyl)-3-phosphoshikimate => Chorismate. 5-O-(1-Carboxyvinyl)-3-phosphoshikimate <=> Chorismate + Orthophosphate (R01714, EC 4.2.3.5). Catalysed by chorismate synthase: aroC (RBAM_020870).

Glycolysis, core module involving three-carbon compounds (module M00002, complete in this genome)
1. Glycerone phosphate <=> D-Glyceraldehyde 3-phosphate. D-Glyceraldehyde 3-phosphate <=> Glycerone phosphate (R01015, EC 5.3.1.1). Catalysed by triosephosphate isomerase (TIM): RBAM_031280.
2. D-Glyceraldehyde 3-phosphate <=> 3-Phospho-D-glyceroyl phosphate. D-Glyceraldehyde 3-phosphate + Orthophosphate + NAD+ <=> 3-Phospho-D-glyceroyl phosphate + NADH + H+ (R01061, EC 1.2.1.12, 1.2.1.59). Catalysed by glyceraldehyde 3-phosphate dehydrogenase (phosphorylating): gap (RBAM_031300); glyceraldehyde-3-phosphate dehydrogenase (NAD(P)+) (phosphorylating): RBAM_026060. Alternatively: D-Glyceraldehyde 3-phosphate + Orthophosphate + NADP+ <=> 3-Phospho-D-glyceroyl phosphate + NADPH + H+ (R01063, EC 1.2.1.59). Catalysed by glyceraldehyde-3-phosphate dehydrogenase (NAD(P)+) (phosphorylating): RBAM_026060.
3. 3-Phospho-D-glyceroyl phosphate <=> 3-Phospho-D-glycerate. ATP + 3-Phospho-D-glycerate <=> ADP + 3-Phospho-D-glyceroyl phosphate (R01512, EC 2.7.2.3). Catalysed by phosphoglycerate kinase: RBAM_031290.
4. 3-Phospho-D-glycerate <=> 2-Phospho-D-glycerate. 2-Phospho-D-glycerate <=> 3-Phospho-D-glycerate (R01518, EC 5.4.2.12). Catalysed by 2,3-bisphosphoglycerate-independent phosphoglycerate mutase: gpmI (RBAM_031270).
5. 2-Phospho-D-glycerate <=> Phosphoenolpyruvate. 2-Phospho-D-glycerate <=> Phosphoenolpyruvate + H2O (R00658, EC 4.2.1.11). Catalysed by enolase 1/2/3: eno (RBAM_031260).
6. Phosphoenolpyruvate => Pyruvate. ATP + Pyruvate <=> ADP + Phosphoenolpyruvate (R00200, EC 2.7.1.40). Catalysed by pyruvate kinase: pyk (RBAM_026230).

Ornithine biosynthesis, glutamate => ornithine (module M00028, complete in this genome)
1. L-Glutamate => N-Acetyl-L-glutamate. Acetyl-CoA + L-Glutamate <=> CoA + N-Acetyl-L-glutamate (R00259, EC 2.3.1.1). Catalysed by glutamate N-acetyltransferase / amino-acid N-acetyltransferase: argJ (RBAM_011200).
2. N-Acetyl-L-glutamate => N-Acetyl-L-glutamate 5-phosphate. ATP + N-Acetyl-L-glutamate <=> ADP + N-Acetyl-L-glutamate 5-phosphate (R02649, EC 2.7.2.8). Catalysed by acetylglutamate kinase: argB (RBAM_011210).
3. N-Acetyl-L-glutamate 5-phosphate => N-Acetyl-L-glutamate 5-semialdehyde. N-Acetyl-L-glutamate 5-semialdehyde + Orthophosphate + NADP+ <=> N-Acetyl-L-glutamate 5-phosphate + NADPH + H+ (R03443, EC 1.2.1.38). Catalysed by N-acetyl-gamma-glutamyl-phosphate reductase: RBAM_011190.
4. N-Acetyl-L-glutamate 5-semialdehyde => N-Acetylornithine. N-Acetylornithine + 2-Oxoglutarate <=> N-Acetyl-L-glutamate 5-semialdehyde + L-Glutamate (R02283, EC 2.6.1.11). Catalysed by acetylornithine/N-succinyldiaminopimelate aminotransferase: RBAM_011220.
5. N-Acetylornithine => L-Ornithine. N-Acetylornithine + H2O <=> Acetate + L-Ornithine (R00669, EC 3.5.1.16). Catalysed by acetylornithine deacetylase: RBAM_019540. Alternatively: N-Acetylornithine + L-Glutamate <=> L-Ornithine + N-Acetyl-L-glutamate (R02282, EC 2.3.1.35). Catalysed by glutamate N-acetyltransferase / amino-acid N-acetyltransferase: argJ.

Cysteine biosynthesis, methionine => cysteine (module M00609, complete in this genome)
1. L-Methionine => S-Adenosyl-L-methionine. Orthophosphate + Diphosphate + S-Adenosyl-L-methionine <=> ATP + L-Methionine + H2O (R00177, EC 2.5.1.6). Catalysed by S-adenosylmethionine synthetase: metK (RBAM_027570).
2. S-Adenosyl-L-methionine <=> S-Adenosyl-L-homocysteine (R10404, EC 2.1.1.-). Catalysed by putative AdoMet-dependent methyltransferase: RBAM_024380.
3. S-Adenosyl-L-homocysteine => S-Ribosyl-L-homocysteine. S-Adenosyl-L-homocysteine + H2O <=> S-Ribosyl-L-homocysteine + Adenine (R00194, EC 3.2.2.9). Catalysed by adenosylhomocysteine nucleosidase: mtnN (RBAM_024370).
4. S-Ribosyl-L-homocysteine => L-Homocysteine. S-Ribosyl-L-homocysteine <=> (S)-4,5-Dihydroxypentane-2,3-dione + L-Homocysteine (R01291, EC 4.4.1.21). Catalysed by S-ribosylhomocysteine lyase: RBAM_027680.
5. L-Homocysteine => L-Cystathionine. O-Acetyl-L-serine + L-Homocysteine <=> L-Cystathionine + Acetate (R10305, EC 2.5.1.134). Catalysed by cystathionine beta-synthase (O-acetyl-L-serine): RBAM_024360.
6. L-Cystathionine => L-Cysteine. L-Cystathionine + H2O <=> L-Cysteine + Ammonia + 2-Oxobutanoate (R01001, EC 4.4.1.1). Catalysed by cystathionine gamma-lyase / homocysteine desulfhydrase: RBAM_024350.

Pentose phosphate pathway, non-oxidative phase, fructose-6P => ribose-5P (module M00007, complete in this genome)
1. D-Fructose 6-phosphate + D-Glyceraldehyde 3-phosphate <=> D-Erythrose 4-phosphate + D-Xylulose 5-phosphate (R01067, EC 2.2.1.1). Catalysed by transketolase: tkt (RBAM_017690).
2. D-Erythrose 4-phosphate + D-Fructose 6-phosphate <=> Sedoheptulose 7-phosphate + D-Glyceraldehyde 3-phosphate. Sedoheptulose 7-phosphate + D-Glyceraldehyde 3-phosphate <=> D-Erythrose 4-phosphate + D-Fructose 6-phosphate (R08575, EC 2.2.1.2). Catalysed by transaldolase: fsa (RBAM_034270).
3. Sedoheptulose 7-phosphate + D-Glyceraldehyde 3-phosphate <=> D-Ribose 5-phosphate + D-Xylulose 5-phosphate (R01641, EC 2.2.1.1). Catalysed by transketolase: tkt.
4. D-Xylulose 5-phosphate <=> D-Ribulose 5-phosphate. D-Ribulose 5-phosphate <=> D-Xylulose 5-phosphate (R01529, EC 5.1.3.1). Catalysed by ribulose-phosphate 3-epimerase: RBAM_015620.
5. D-Ribulose 5-phosphate <=> D-Ribose 5-phosphate. D-Ribose 5-phosphate <=> D-Ribulose 5-phosphate (R01056, EC 5.3.1.6). Catalysed by ribose 5-phosphate isomerase B: rpiB (RBAM_034080).

Formaldehyde assimilation, ribulose monophosphate pathway (module M00345, complete in this genome)
1. D-Ribulose 5-phosphate + Formaldehyde <=> D-arabino-Hex-3-ulose 6-phosphate (R05338, EC 4.1.2.43). Catalysed by 3-hexulose-6-phosphate synthase: hxlA (RBAM_003630).
2. D-arabino-Hex-3-ulose 6-phosphate <=> D-Fructose 6-phosphate (R05339, EC 5.3.1.27). Catalysed by 6-phospho-3-hexuloisomerase: hxlB (RBAM_003620).
3. D-Fructose 6-phosphate <=> D-Fructose 1,6-bisphosphate. ATP + D-Fructose 6-phosphate <=> ADP + D-Fructose 1,6-bisphosphate (R00756, EC 2.7.1.11). Catalysed by 6-phosphofructokinase 1: RBAM_026240.
4. D-Fructose 1,6-bisphosphate <=> D-Glyceraldehyde 3-phosphate. D-Fructose 1,6-bisphosphate <=> Glycerone phosphate + D-Glyceraldehyde 3-phosphate (R01068, EC 4.1.2.13). Catalysed by fructose-bisphosphate aldolase, class II: RBAM_034280.

Serine biosynthesis, glycerate-3P => serine (module M00020, complete in this genome)
1. 3-Phospho-D-glycerate <=> 3-Phosphonooxypyruvate. 3-Phospho-D-glycerate + NAD+ <=> 3-Phosphonooxypyruvate + NADH + H+ (R01513, EC 1.1.1.95). Catalysed by D-3-phosphoglycerate dehydrogenase / 2-oxoglutarate reductase: RBAM_018760, RBAM_021220.
2. 3-Phosphonooxypyruvate <=> O-Phospho-L-serine. O-Phospho-L-serine + 2-Oxoglutarate <=> 3-Phosphonooxypyruvate + L-Glutamate (R04173, EC 2.6.1.52). Catalysed by phosphoserine aminotransferase: serC (RBAM_010260).
3. O-Phospho-L-serine => L-Serine. O-Phospho-L-serine + H2O <=> L-Serine + Orthophosphate (R00582, EC 3.1.3.3). Catalysed by phosphoserine phosphatase: RBAM_025980.

Citrate cycle, first carbon oxidation, oxaloacetate => 2-oxoglutarate (module M00010, complete in this genome)
1. Oxaloacetate + Acetyl-CoA => Citrate. Citrate + CoA <=> Acetyl-CoA + H2O + Oxaloacetate (R00351, EC 2.3.3.1, 2.3.3.5). Catalysed by citrate synthase: RBAM_009700, mmgD (RBAM_022420); 2-methylcitrate synthase: citZ (RBAM_026180).
2. Citrate => Isocitrate. Citrate <=> cis-Aconitate + H2O (R01325, EC 4.2.1.3). Catalysed by aconitate hydratase A / 2-methylisocitrate dehydratase: acnA (RBAM_017800). Then: Isocitrate <=> cis-Aconitate + H2O (R01900, EC 4.2.1.3). Catalysed by aconitate hydratase A / 2-methylisocitrate dehydratase: acnA. Alternatively: Citrate <=> Isocitrate (R01324, EC 4.2.1.3). Catalysed by aconitate hydratase A / 2-methylisocitrate dehydratase: acnA.
3. Isocitrate => 2-Oxoglutarate. Isocitrate + NADP+ <=> Oxalosuccinate + NADPH + H+ (R01899, EC 1.1.1.42). Catalysed by isocitrate dehydrogenase: RBAM_026170. Then: Oxalosuccinate <=> 2-Oxoglutarate + CO2 (R00268, EC 1.1.1.42). Catalysed by isocitrate dehydrogenase: RBAM_026170. Alternatively: Isocitrate + NADP+ <=> 2-Oxoglutarate + CO2 + NADPH + H+ (R00267, EC 1.1.1.42). Catalysed by isocitrate dehydrogenase: RBAM_026170.

Proline biosynthesis, glutamate => proline (module M00015, complete in this genome)
1. L-Glutamate => L-Glutamyl 5-phosphate. ATP + L-Glutamate <=> ADP + L-Glutamyl 5-phosphate (R00239, EC 2.7.2.11). Catalysed by glutamate 5-kinase: RBAM_012930, proB (RBAM_018640).
2. L-Glutamyl 5-phosphate => L-Glutamate 5-semialdehyde. L-Glutamate 5-semialdehyde + Orthophosphate + NADP+ <=> L-Glutamyl 5-phosphate + NADPH + H+ (R03313, EC 1.2.1.41). Catalysed by glutamate-5-semialdehyde dehydrogenase: proA (RBAM_012940).
3. L-Glutamate 5-semialdehyde => (S)-1-Pyrroline-5-carboxylate. L-Glutamate 5-semialdehyde <=> (S)-1-Pyrroline-5-carboxylate + H2O (R03314). Non-enzymatic.
4. (S)-1-Pyrroline-5-carboxylate => L-Proline. L-Proline + NADP+ <=> (S)-1-Pyrroline-5-carboxylate + NADPH + H+ (R01251, EC 1.5.1.2). Catalysed by pyrroline-5-carboxylate reductase: proC (RBAM_018650), proC (RBAM_021930).

Arginine biosynthesis, ornithine => arginine (module M00844, complete in this genome)
1. Carbamoyl phosphate + L-Ornithine => L-Citrulline. Carbamoyl phosphate + L-Ornithine <=> Orthophosphate + L-Citrulline (R01398, EC 2.1.3.3). Catalysed by ornithine carbamoyltransferase: argF (RBAM_011250).
2. L-Citrulline + L-Aspartate => N-(L-Arginino)succinate. ATP + L-Citrulline + L-Aspartate <=> AMP + Diphosphate + N-(L-Arginino)succinate (R01954, EC 6.3.4.5). Catalysed by argininosuccinate synthase: RBAM_026380.
3. N-(L-Arginino)succinate => L-Arginine + Fumarate. N-(L-Arginino)succinate <=> Fumarate + L-Arginine (R01086, EC 4.3.2.1). Catalysed by argininosuccinate lyase: argH (RBAM_026370).

Cysteine biosynthesis, serine => cysteine (module M00021, complete in this genome)
1. L-Serine => O-Acetyl-L-serine. L-Serine + Acetyl-CoA <=> O-Acetyl-L-serine + CoA (R00586, EC 2.3.1.30). Catalysed by serine O-acetyltransferase: cysE (RBAM_001180).
2. O-Acetyl-L-serine + Hydrogen sulfide => L-Cysteine. O-Acetyl-L-serine + Hydrogen sulfide <=> L-Cysteine + Acetate (R00897, EC 2.5.1.47). Catalysed by cysteine synthase: cysK (RBAM_000840), cysK (RBAM_027070).

Lysine biosynthesis, succinyl-DAP pathway, aspartate => lysine (module M00016, partly present)
1. L-Aspartate => 4-Phospho-L-aspartate. Reaction R00480 (RBAM_004040, dapG, RBAM_025540), as in step 1 of module M00525.
2. 4-Phospho-L-aspartate => L-Aspartate 4-semialdehyde. Reaction R02291 (asd), as in step 2 of module M00525.
3. L-Aspartate 4-semialdehyde => (2S,4S)-4-Hydroxy-2,3,4,5-tetrahydrodipicolinate. Reaction R10147 (RBAM_005640, dapA), as in step 3 of module M00525.
4. (2S,4S)-4-Hydroxy-2,3,4,5-tetrahydrodipicolinate => 2,3,4,5-Tetrahydrodipicolinate. Reaction R04198 (RBAM_020640), as in step 4 of module M00525. Alternatively: Reaction R04199 (RBAM_020640), as in step 4 of module M00525.
5. 2,3,4,5-Tetrahydrodipicolinate => N-Succinyl-2-L-amino-6-oxoheptanedioate. Reaction R04365. No gene is listed for this step.
6. N-Succinyl-2-L-amino-6-oxoheptanedioate => N-Succinyl-LL-2,6-diaminoheptanedioate. N-Succinyl-LL-2,6-diaminoheptanedioate + 2-Oxoglutarate <=> N-Succinyl-2-L-amino-6-oxoheptanedioate + L-Glutamate (R04475, EC 2.6.1.17). Catalysed by acetylornithine/N-succinyldiaminopimelate aminotransferase: RBAM_011220.
7. N-Succinyl-LL-2,6-diaminoheptanedioate => LL-2,6-Diaminoheptanedioate. N-Succinyl-LL-2,6-diaminoheptanedioate + H2O <=> Succinate + LL-2,6-Diaminoheptanedioate (R02734, EC 3.5.1.18). Catalysed by succinyl-diaminopimelate desuccinylase: pepV (RBAM_027080).
8. LL-2,6-Diaminoheptanedioate => meso-2,6-Diaminoheptanedioate. Reaction R02735 (RBAM_029280), as in step 8 of module M00525.
9. meso-2,6-Diaminoheptanedioate => L-Lysine. Reaction R00451 (lysA), as in step 9 of module M00525.

Tryptophan biosynthesis, chorismate => tryptophan (module M00023, partly present)
1. Chorismate => Anthranilate. Chorismate + Ammonia <=> Anthranilate + Pyruvate + H2O (R00985, EC 4.1.3.27). Catalysed by anthranilate synthase component I: RBAM_020840. Alternatively: Chorismate + L-Glutamine <=> Anthranilate + Pyruvate + L-Glutamate (R00986, EC 4.1.3.27). Catalysed by anthranilate synthase component I: RBAM_020840.
2. Anthranilate => N-(5-Phospho-D-ribosyl)anthranilate. N-(5-Phospho-D-ribosyl)anthranilate + Diphosphate <=> Anthranilate + 5-Phospho-alpha-D-ribose 1-diphosphate (R01073, EC 2.4.2.18). Catalysed by anthranilate phosphoribosyltransferase: trpD (RBAM_020830).
3. N-(5-Phospho-D-ribosyl)anthranilate <=> 1-(2-Carboxyphenylamino)-1-deoxy-D-ribulose 5-phosphate (R03509, EC 5.3.1.24). Catalysed by phosphoribosylanthranilate isomerase: RBAM_020810.
4. 1-(2-Carboxyphenylamino)-1-deoxy-D-ribulose 5-phosphate => Indoleglycerol phosphate. 1-(2-Carboxyphenylamino)-1-deoxy-D-ribulose 5-phosphate <=> Indoleglycerol phosphate + CO2 + H2O (R03508, EC 4.1.1.48). Catalysed by indole-3-glycerol phosphate synthase: trpC (RBAM_020820).
5. Indoleglycerol phosphate => L-Tryptophan. L-Serine + Indoleglycerol phosphate <=> L-Tryptophan + D-Glyceraldehyde 3-phosphate + H2O (R02722, EC 4.2.1.20). Catalysed by tryptophan synthase alpha chain: RBAM_020790; tryptophan synthase beta chain: trpB (RBAM_020800).

Phenylalanine biosynthesis, chorismate => phenylpyruvate => phenylalanine (module M00024, partly present)
1. Chorismate <=> Prephenate (R01715, EC 5.4.99.5). Catalysed by chorismate mutase: aroH (RBAM_020850); chorismate mutase: RBAM_024960; 3-deoxy-7-phosphoheptulonate synthase / chorismate mutase: aroF.
2. Prephenate => Phenylpyruvate. Prephenate <=> Phenylpyruvate + H2O + CO2 (R01373, EC 4.2.1.51). Catalysed by prephenate dehydratase: pheA (RBAM_024950).
3. Phenylpyruvate => L-Phenylalanine. L-Phenylalanine + 2-Oxoglutarate <=> Phenylpyruvate + L-Glutamate (R00694, EC 2.6.1.1, 2.6.1.9). Catalysed by aspartate aminotransferase: RBAM_020520; histidinol-phosphate aminotransferase: RBAM_020780; aspartate aminotransferase: RBAM_009800.

Tyrosine biosynthesis, chorismate => HPP => tyrosine (module M00025, partly present)
1. Chorismate => Prephenate. Reaction R01715 (aroH, RBAM_024960, aroF), as in step 1 of module M00024.
2. Prephenate => 3-(4-Hydroxyphenyl)pyruvate. Prephenate + NAD+ <=> 3-(4-Hydroxyphenyl)pyruvate + CO2 + NADH + H+ (R01728, EC 1.3.1.12). Catalysed by prephenate dehydrogenase: RBAM_020770.
3. 3-(4-Hydroxyphenyl)pyruvate => L-Tyrosine. L-Tyrosine + 2-Oxoglutarate <=> 3-(4-Hydroxyphenyl)pyruvate + L-Glutamate (R00734, EC 2.6.1.1, 2.6.1.9). Catalysed by aspartate aminotransferase: RBAM_020520; histidinol-phosphate aminotransferase: RBAM_020780; aspartate aminotransferase: RBAM_009800.

Isoleucine biosynthesis, pyruvate => 2-oxobutanoate (module M00535, partly present)
1. Pyruvate => (R)-2-Methylmalate. Reaction R07399. No gene is listed for this step.
2. (R)-2-Methylmalate => 2-Methylmaleate. (R)-2-Methylmalate <=> 2-Methylmaleate + H2O (R03896, EC 4.2.1.35). Catalysed by 3-isopropylmalate/(R)-2-methylmalate dehydratase large subunit: leuC (RBAM_025320); 3-isopropylmalate/(R)-2-methylmalate dehydratase small subunit: leuD (RBAM_025310).
3. 2-Methylmaleate => D-erythro-3-Methylmalate. 2-Methylmaleate + H2O <=> D-erythro-3-Methylmalate (R03898, EC 4.2.1.35). Catalysed by 3-isopropylmalate/(R)-2-methylmalate dehydratase large subunit: leuC; 3-isopropylmalate/(R)-2-methylmalate dehydratase small subunit: leuD.
4. D-erythro-3-Methylmalate => 2-Oxobutanoate. 2-Oxobutanoate + CO2 + NADH + H+ <=> D-erythro-3-Methylmalate + NAD+ (R00994, EC 1.1.1.85). Catalysed by 3-isopropylmalate dehydrogenase: leuB (RBAM_025330).

Further reactions
N-Acetyl-L-citrulline => L-Citrulline. N-Acetyl-L-citrulline + H2O <=> Acetate + L-Citrulline (R09107, EC 3.5.1.16). Catalysed by acetylornithine deacetylase: RBAM_019540.
L-Threonine => 2-Oxobutanoate. L-Threonine <=> 2-Oxobutanoate + Ammonia (R00996, EC 4.3.1.19). Catalysed by threonine dehydratase: ilvA (RBAM_019920).
L-Arginine => L-Ornithine + Urea. L-Arginine + H2O <=> L-Ornithine + Urea (R00551, EC 3.5.3.1). Catalysed by arginase: rocF (RBAM_037230).
O-Phospho-L-homoserine => L-Threonine. O-Phospho-L-homoserine + H2O <=> L-Threonine + Orthophosphate (R01466, EC 4.2.3.1). Catalysed by threonine synthase: RBAM_029360.
L-Arogenate => L-Phenylalanine. L-Arogenate <=> L-Phenylalanine + H2O + CO2 (R00691, EC 4.2.1.51). Catalysed by prephenate dehydratase: pheA.
D-Ribose 5-phosphate => 5-Phospho-alpha-D-ribose 1-diphosphate. ATP + D-Ribose 5-phosphate <=> AMP + 5-Phospho-alpha-D-ribose 1-diphosphate (R01049, EC 2.7.6.1). Catalysed by ribose-phosphate pyrophosphokinase: RBAM_000600.
Pyruvate => Oxaloacetate. ATP + Pyruvate + HCO3- <=> ADP + Orthophosphate + Oxaloacetate (R00344, EC 6.4.1.1). Catalysed by pyruvate carboxylase: pyc (RBAM_014720).
3-Methyl-2-oxobutanoic acid => alpha-Isopropylmalate. alpha-Isopropylmalate + CoA <=> Acetyl-CoA + 3-Methyl-2-oxobutanoic acid + H2O (R01213, EC 2.3.3.13). Catalysed by 2-isopropylmalate synthase: RBAM_025340.
alpha-Isopropylmalate => (2R,3S)-3-Isopropylmalate. (2R,3S)-3-Isopropylmalate <=> alpha-Isopropylmalate (R10170, EC 4.2.1.33). Catalysed by 3-isopropylmalate/(R)-2-methylmalate dehydratase large subunit: leuC; 3-isopropylmalate/(R)-2-methylmalate dehydratase small subunit: leuD.
(2R,3S)-3-Isopropylmalate => 4-Methyl-2-oxopentanoate. (2R,3S)-3-Isopropylmalate + NAD+ <=> 4-Methyl-2-oxopentanoate + CO2 + NADH + H+ (R10052, EC 1.1.1.85). Catalysed by 3-isopropylmalate dehydrogenase: leuB.
L-Aspartate <=> Oxaloacetate. L-Aspartate + 2-Oxoglutarate <=> Oxaloacetate + L-Glutamate (R00355, EC 2.6.1.1). Catalysed by aspartate aminotransferase: RBAM_020520; aspartate aminotransferase: RBAM_009800.
L-Aspartate => L-Asparagine. ATP + L-Aspartate + L-Glutamine + H2O <=> AMP + Diphosphate + L-Asparagine + L-Glutamate (R00578, EC 6.3.5.4). Catalysed by asparagine synthase (glutamine-hydrolysing): asnB (RBAM_010950), asnB (RBAM_027560).
L-Glutamate => L-Glutamine. ATP + L-Glutamate + Ammonia <=> ADP + Orthophosphate + L-Glutamine (R00253, EC 6.3.1.2). Catalysed by glutamine synthetase: glnA (RBAM_017260).
L-Glutamine => L-Glutamate. 2 L-Glutamate + NADP+ <=> L-Glutamine + 2-Oxoglutarate + NADPH + H+ (R00114, EC 1.4.1.13). Catalysed by glutamate synthase (NADPH) large chain: gltB (RBAM_018620); glutamate synthase (NADPH) small chain: gltD (RBAM_018610).
Glycine <=> L-Serine. 5,10-Methylenetetrahydrofolate + Glycine + H2O <=> Tetrahydrofolate + L-Serine (R00945, EC 2.1.2.1). Catalysed by glycine hydroxymethyltransferase: glyA (RBAM_034060).
L-Serine => Pyruvate. L-Serine <=> Pyruvate + Ammonia (R00220, EC 4.3.1.17, 4.3.1.19). Catalysed by L-serine dehydratase: sdaAB (RBAM_015680), sdaAA (RBAM_015690); threonine dehydratase: ilvA.
(S)-1-Pyrroline-5-carboxylate => L-Proline. L-Proline + NAD+ <=> (S)-1-Pyrroline-5-carboxylate + NADH + H+ (R01248, EC 1.5.1.2). Catalysed by pyrroline-5-carboxylate reductase: proC.
O-Phospho-L-serine => L-Cysteine. O-Phospho-L-serine + Hydrogen sulfide <=> L-Cysteine + Orthophosphate (R07274, EC 2.5.1.47). Catalysed by cysteine synthase: cysK.
L-Histidinol => L-Histidine. L-Histidinol + 2 NAD+ + H2O <=> L-Histidine + 2 NADH + 2 H+ (R01158, EC 1.1.1.23). Catalysed by histidinol dehydrogenase: hisD.
L-Leucine <=> 4-Methyl-2-oxopentanoate. L-Leucine + 2-Oxoglutarate <=> 4-Methyl-2-oxopentanoate + L-Glutamate (R01090, EC 2.6.1.42). Catalysed by branched-chain amino acid aminotransferase: RBAM_002760, RBAM_035750.

Modules complete in this genome
Valine/isoleucine biosynthesis, pyruvate => valine / 2-oxobutanoate => isoleucine (M00019)
Serine biosynthesis, glycerate-3P => serine (M00020)
Cysteine biosynthesis, serine => cysteine (M00021)
Shikimate pathway, phosphoenolpyruvate + erythrose-4P => chorismate (M00022)
Histidine biosynthesis, PRPP => histidine (M00026)
Ornithine biosynthesis, glutamate => ornithine (M00028)
Formaldehyde assimilation, ribulose monophosphate pathway (M00345)
Citrate cycle, first carbon oxidation, oxaloacetate => 2-oxoglutarate (M00010)
Glycolysis, core module involving three-carbon compounds (M00002)
PRPP biosynthesis, ribose-5P => PRPP (M00005)
Lysine biosynthesis, acetyl-DAP pathway, aspartate => lysine (M00525)
Pentose phosphate pathway, non-oxidative phase, fructose-6P => ribose-5P (M00007)
Proline biosynthesis, glutamate => proline (M00015)
Methionine biosynthesis, aspartate => homoserine => methionine (M00017)
Threonine biosynthesis, aspartate => homoserine => threonine (M00018)
Isoleucine biosynthesis, threonine => 2-oxobutanoate => isoleucine (M00570)
Leucine biosynthesis, 2-oxoisovalerate => 2-oxoisocaproate (M00432)
Cysteine biosynthesis, methionine => cysteine (M00609)
Arginine biosynthesis, ornithine => arginine (M00844)
